Nicotinate and nicotinamide metabolism - Burkholderia cepacia ATCC 25416
KEGG pathway bcep00760
Organism: Burkholderia cepacia ATCC 25416 (Prokaryotes > Bacteria > Betaproteobacteria > Burkholderia)
Projected from a reference pathway through KEGG orthologs, so not all of it need apply to this organism.
Class: Metabolism > Metabolism of cofactors and vitamins

NAD biosynthesis, aspartate => quinolinate => NAD (module M00115, complete in this genome):
Step 1: L-Aspartate => Iminoaspartate. L-Aspartate + Oxygen <=> Iminoaspartate + Hydrogen peroxide (R00481, EC 1.4.3.16). Catalysed by L-aspartate oxidase: APZ15_00435. Alternatively: L-Aspartate + NAD+ <=> Iminoaspartate + NADH + H+ (R07410, EC 1.4.1.21). Catalysed by aspartate dehydrogenase: APZ15_29505. Alternatively: L-Aspartate + NADP+ <=> Iminoaspartate + NADPH + H+ (R07407, EC 1.4.1.21). Catalysed by aspartate dehydrogenase: APZ15_29505.
Step 2: Iminoaspartate => Quinolinate. Quinolinate + 2 H2O + Orthophosphate <=> Iminoaspartate + Glycerone phosphate (R04292, EC 2.5.1.72). Catalysed by quinolinate synthase: APZ15_00445.
Step 3: Quinolinate => Nicotinate D-ribonucleotide. Nicotinate D-ribonucleotide + Diphosphate + CO2 <=> Quinolinate + 5-Phospho-alpha-D-ribose 1-diphosphate (R03348, EC 2.4.2.19). Catalysed by nicotinate-nucleotide pyrophosphorylase (carboxylating): APZ15_00440.
Step 4: Nicotinate D-ribonucleotide <=> Deamino-NAD+. ATP + Nicotinate D-ribonucleotide <=> Diphosphate + Deamino-NAD+ (R03005, EC 2.7.7.1, 2.7.7.18). Catalysed by nicotinate-nucleotide adenylyltransferase: APZ15_16830; bifunctional NMN adenylyltransferase/nudix hydrolase: APZ15_28535.
Step 5: Deamino-NAD+ => NAD+. ATP + Deamino-NAD+ + Ammonia <=> AMP + Diphosphate + NAD+ (R00189, EC 6.3.1.5). Catalysed by NAD+ synthase: APZ15_22910. Alternatively: ATP + Deamino-NAD+ + L-Glutamine + H2O <=> AMP + Diphosphate + NAD+ + L-Glutamate (R00257, EC 6.3.5.1). Catalysed by NAD+ synthase (glutamine-hydrolysing): APZ15_17355.

Further reactions:
- Nicotinate => 6-Hydroxynicotinate. Nicotinate + H2O + 2 Ferricytochrome <=> 6-Hydroxynicotinate + 2 Ferrocytochrome + 2 H+ (R09473, EC 1.17.2.1). Catalysed by nicotinate dehydrogenase subunit A: APZ15_36000; nicotinate dehydrogenase subunit B: APZ15_36005.
- 6-Hydroxynicotinate => 2,5-Dihydroxypyridine. 6-Hydroxynicotinate + NADH + Oxygen + H+ <=> 2,5-Dihydroxypyridine + NAD+ + CO2 + H2O (R08764, EC 1.14.13.114). Catalysed by 6-hydroxynicotinate 3-monooxygenase: APZ15_32845.
- Succinate semialdehyde => Succinate. Succinate semialdehyde + NAD+ + H2O <=> Succinate + NADH + H+ (R00713, EC 1.2.1.16). Catalysed by succinate-semialdehyde dehydrogenase / glutarate-semialdehyde dehydrogenase: APZ15_23275, gabD (APZ15_23365), gabD (APZ15_26550), APZ15_31715, gabD (APZ15_34805), gabD (APZ15_38225).
- Succinate semialdehyde => Succinate. Succinate semialdehyde + NADP+ + H2O <=> Succinate + NADPH + H+ (R00714, EC 1.2.1.16, 1.2.1.79). Catalysed by succinate-semialdehyde dehydrogenase / glutarate-semialdehyde dehydrogenase: APZ15_23275, gabD, APZ15_31715.
- Nicotinate D-ribonucleotide <=> Nicotinate. Nicotinate D-ribonucleotide + Diphosphate + ADP + Orthophosphate <=> Nicotinate + 5-Phospho-alpha-D-ribose 1-diphosphate + ATP + H2O + H+ (R01724, EC 6.3.4.21). Catalysed by nicotinate phosphoribosyltransferase: APZ15_09210.
- Nicotinate D-ribonucleotide => Nicotinate D-ribonucleoside. Nicotinate D-ribonucleotide + H2O <=> Nicotinate D-ribonucleoside + Orthophosphate (R03346, EC 3.1.3.5). Catalysed by 5'-nucleotidase: APZ15_27100; 5'/3'-nucleotidase: APZ15_14070, APZ15_26100.
- Nicotinamide => Nicotinate. Nicotinamide + H2O <=> Nicotinate + Ammonia (R01268, EC 3.5.1.19). Catalysed by nicotinamidase/pyrazinamidase: APZ15_14470.
- Nicotinamide D-ribonucleotide <=> NAD+. ATP + Nicotinamide D-ribonucleotide <=> Diphosphate + NAD+ (R00137, EC 2.7.7.1, 2.7.7.18). Catalysed by nicotinate-nucleotide adenylyltransferase: APZ15_16830; bifunctional NMN adenylyltransferase/nudix hydrolase: APZ15_28535.
- NAD+ => NADP+. ATP + NAD+ <=> ADP + NADP+ (R00104, EC 2.7.1.23). Catalysed by NAD+ kinase: ppnK (APZ15_07305).
- NAD+ <=> NADP+. NADPH + NAD+ + H+ <=> NADP+ + NADH + H+ (R13176, EC 7.1.1.1). Catalysed by proton-translocating NAD(P)+ transhydrogenase subunit alpha: APZ15_07085, APZ15_07090, pntA (APZ15_35235); proton-translocating NAD(P)+ transhydrogenase subunit beta: APZ15_07095, pntB (APZ15_35240).
- Nicotinamide D-ribonucleotide <=> Nicotinamide. Nicotinamide D-ribonucleotide + Diphosphate <=> Nicotinamide + 5-Phospho-alpha-D-ribose 1-diphosphate (R01271, EC 2.4.2.12). Catalysed by nicotinamide phosphoribosyltransferase: APZ15_28540.
- Nicotinamide D-ribonucleotide => Nicotinate D-ribonucleotide. Nicotinamide D-ribonucleotide + H2O <=> Nicotinate D-ribonucleotide + Ammonia (R02322, EC 3.5.1.42). Catalysed by nicotinamide-nucleotide amidase: APZ15_06695.
- Nicotinamide D-ribonucleotide => Nicotinamide-beta-riboside. Nicotinamide D-ribonucleotide + H2O <=> Nicotinamide-beta-riboside + Orthophosphate (R02323, EC 3.1.3.5). Catalysed by 5'-nucleotidase: APZ15_27100; 5'/3'-nucleotidase: APZ15_14070, APZ15_26100.

Modules complete in this genome:
- NAD biosynthesis, aspartate => quinolinate => NAD (M00115)
